AGORA2 Streptococcus pneumoniae GA54644: Methionine and cysteine metabolism
Organism: Streptococcus pneumoniae GA54644
17 reactions and 18 genes.

1. Methyltransferase, EC 2.1.1.-
   5 Methyltetrahydropteroyltri L glutamate + S-Adenosyl-L-homocysteine + H+ <-> S-Adenosyl-L-methionine + Tetrahydropteroyltri L glutamate  (cytosol)
   Genes: SPAR118_RS06205

2. S-adenosylhomocysteine nucleosidase reversible, EC 3.2.2.9
   S-Adenosyl-L-homocysteine + H2O <-> Adenine + S-Ribosyl-L-homocysteine  (cytosol)
   Genes: SPAR118_RS08110 and SPAR118_RS08110

3. S-ribosylhomocysteine cleavage enzyme, EC 4.4.1.21
   S-Ribosyl-L-homocysteine -> 4,5-dihydroxy-2,3-pentanedione + L-homocysteine  (cytosol)
   Genes: SPAR118_RS05160

4. Cystathionine Beta-Synthase, EC 4.2.1.22
   L-homocysteine + L-serine -> L-cystathionine + H2O  (cytosol)
   Genes: 760859.3.2207_5.peg

5. cystathionine b-lyase, EC 4.4.1.8
   L-cystathionine + H2O -> L-homocysteine + Ammonium + Pyruvate  (cytosol)
   Genes: 760859.3.1476_18.peg or 760859.3.645_18.peg

6. 5 methyltetrahydropteroyltriglutamate homocysteine S methyltransferase, EC 2.1.1.14
   5 Methyltetrahydropteroyltri L glutamate + L-homocysteine -> L-methionine + Tetrahydropteroyltri L glutamate  (cytosol)
   Genes: 760859.3.561_18.peg

7. Methionine Adenosyltransferase, EC 2.5.1.6
   ATP + H2O + L-methionine -> S-Adenosyl-L-methionine + phosphate + Diphosphate  (cytosol)
   Genes: SPAR118_RS06975

8. L-methionine-S-oxide reductase, reversible, EC 1.8.4.13, 1.8.4.14
   L-Methionine Sulfoxide + Reduced thioredoxin <-> H2O + L-methionine + Oxidized thioredoxin  (cytosol)
   Genes: SPAR118_RS09690 or SPAR118_RS06530

9. cysteine synthase (Thiosulfate), EC 2.5.1.47
   O-Acetyl-L-serine + Reduced thioredoxin + thiosulfate(2-) <-> Acetate + L-cysteine + H+ + Sulfite + Oxidized thioredoxin  (cytosol)
   Genes: SPAR118_RS14200

10. Cysteine Desulfhydrase, EC 4.4.1.1
   L-cysteine + H2O -> Hydrogen sulfide + Ammonium + Pyruvate  (cytosol)
   Genes: SPAR118_RS06595

11. cysteine synthase, EC 2.5.1.47
   O-Acetyl-L-serine + Hydrogen sulfide -> Acetate + L-cysteine + H+  (cytosol)
   Genes: 760859.3.2207_5.peg

12. O-Acetyl-L-homoserine succinate-lyase (adding cysteine), EC 2.5.1.48
   O-Acetyl-L-homoserine + L-cysteine -> Acetate + L-cystathionine + H+  (cytosol)
   Genes: 760859.3.1477.peg

13. O-succinylhomoserine lyase reversible, EC 4.2.99.9
   L-cysteine + O-Succinyl-L-homoserine <-> L-cystathionine + H+ + Succinate  (cytosol)
   Genes: SPAR118_RS10470

14. O-succinylhomoserine lyase (elimination), reversible, EC 4.2.99.9
   H2O + O-Succinyl-L-homoserine <-> 2-Oxobutanoate + H+ + Ammonium + Succinate  (cytosol)
   Genes: SPAR118_RS10470

15. homoserine O-succinyltransferase, EC 2.3.1.46
   L-homoserine + Succinyl-CoA -> CoA + O-Succinyl-L-homoserine  (cytosol)
   Genes: 760859.3.1582.peg

16. Serine acetyltransferase (EC 2.3.1.30)
   Acetyl-CoA + L-serine -> O-Acetyl-L-serine + CoA  (cytosol)
   Genes: 760859.3.2080_3.peg or 760859.3.564_1.peg

17. L-Serine Ammonia-Lyase Ec:4.3.1.17
   L-serine -> Ammonium + Pyruvate  (cytosol)
   Genes: SPAR118_RS04060 and unknown gene